E. coli MG1655 (complicatedZ/CGP): Fatty acid elongation
Organism: an organism or community that the file does not name
14 reactions and 7 genes.
The model file names no subsystems; reactions are grouped by the subsystem or pathway that their identifiers have in BiGG, VMH, KEGG or MetaCyc, so a group may be only a fragment of its pathway.

reaction | equation | compartment | EC | gene rule | PMID
rxn03248_c0: Hexanoyl-CoA:acetyl-CoA C-acyltransferase | Acetyl-CoA + Hexanoyl-CoA <=> CoA + 3-Oxooctanoyl-CoA | cytosol | 2.3.1.16 | JFOAJCFA_04039 or JFOAJCFA_02477 | -
rxn03245_c0: (S)-Hydroxydecanoyl-CoA hydro-lyase | (S)-Hydroxydecanoyl-CoA <=> H2O + (2E)-Decenoyl-CoA | cytosol | 4.2.1.17, 4.2.1.74 | JFOAJCFA_04040 or JFOAJCFA_02476 | -
rxn02911_c0: (S)-3-Hydroxydodecanoyl-CoA hydro-lyase | (S)-3-Hydroxydodecanoyl-CoA <=> H2O + (2E)-Dodecenoyl-CoA | cytosol | 4.2.1.17, 4.2.1.74 | JFOAJCFA_04040 or JFOAJCFA_02476 | -
rxn03240_c0: (S)-3-Hydroxyhexadecanoyl-CoA hydro-lyase | (S)-3-Hydroxyhexadecanoyl-CoA <=> H2O + (2E)-Hexadecenoyl-CoA | cytosol | 4.2.1.17, 4.2.1.74 | JFOAJCFA_04040 or JFOAJCFA_02476 | -
rxn02680_c0: Octanoyl-CoA:acetyl-CoA C-acyltransferase | Acetyl-CoA + Octanoyl-CoA <=> CoA + 3-Oxodecanoyl-CoA | cytosol | 2.3.1.16 | JFOAJCFA_04039 or JFOAJCFA_02477 or JFOAJCFA_04039 or JFOAJCFA_02477 | -
rxn02804_c0: myristoyl-CoA:acetylCoA C-myristoyltransferase | Acetyl-CoA + Myristoyl-CoA <=> CoA + 3-Oxopalmitoyl-CoA | cytosol | 2.3.1.155, 2.3.1.16 | JFOAJCFA_04039 or JFOAJCFA_02477 | -
rxn03247_c0: (S)-Hydroxyoctanoyl-CoA hydro-lyase | (S)-Hydroxyoctanoyl-CoA <=> H2O + (2E)-Octenoyl-CoA | cytosol | 4.2.1.17, 4.2.1.74 | JFOAJCFA_04040 or JFOAJCFA_02476 | -
rxn03243_c0: Decanoyl-CoA:acetyl-CoA C-acyltransferase | Acetyl-CoA + Decanoyl-CoA <=> CoA + 3-Oxododecanoyl-CoA | cytosol | 2.3.1.16 | JFOAJCFA_04039 or JFOAJCFA_02477 or JFOAJCFA_04039 or JFOAJCFA_02477 | -
rxn03249_c0: (S)-Hydroxyhexanoyl-CoA:NAD+ oxidoreductase | NAD + (S)-Hydroxyhexanoyl-CoA <=> NADH + H+ + 3-Oxohexanoyl-CoA | cytosol | 1.1.1.211, 1.1.1.35 | JFOAJCFA_04040 or JFOAJCFA_02476 | -
rxn00874_c0: butanoyl-CoA:acetyl-CoA C-butanoyltransferase | Acetyl-CoA + Butyryl-CoA <=> CoA + 3-Oxohexanoyl-CoA | cytosol | 2.3.1.16, 2.3.1.9 | JFOAJCFA_04039 or JFOAJCFA_02477 or JFOAJCFA_03001 or JFOAJCFA_02355 | -
rxn00943_c0: Palmitoyl-CoA hydrolase | H2O + Palmitoyl-CoA => CoA + H+ + Palmitate | cytosol | 3.1.2.2, 3.1.2.22 | JFOAJCFA_00486 | -
rxn03241_c0: (S)-3-Hydroxytetradecanoyl-CoA hydro-lyase | (S)-3-Hydroxytetradecanoyl-CoA <=> H2O + (2E)-Tetradecenoyl-CoA | cytosol | 4.2.1.17, 4.2.1.74 | JFOAJCFA_04040 or JFOAJCFA_02476 | -
rxn03250_c0: (S)-Hydroxyhexanoyl-CoA hydro-lyase | (S)-Hydroxyhexanoyl-CoA <=> H2O + (2E)-Hexenoyl-CoA | cytosol | 4.2.1.-, 4.2.1.17, 4.2.1.74 | JFOAJCFA_04040 or JFOAJCFA_02476 | -
rxn06510_c0: Lauroyl-CoA:acetyl-CoA C-acyltransferase | Acetyl-CoA + Lauroyl-CoA <=> CoA + 3-Oxotetradecanoyl-CoA | cytosol | 2.3.1.16 | JFOAJCFA_04039 or JFOAJCFA_02477 or JFOAJCFA_04039 or JFOAJCFA_02477 | -

Genes: JFOAJCFA_04039, JFOAJCFA_02477, JFOAJCFA_04040, JFOAJCFA_02476, JFOAJCFA_00486, JFOAJCFA_03001, JFOAJCFA_02355